Ubiquinone and other terpenoid-quinone biosynthesis in Lacticaseibacillus paracasei subsp. paracasei Lpp125
Subsystem of Lactobacillus paracasei subsp. paracasei Lpp125 (Tjmoutinho/Lactobacillus), a genome-scale metabolic model of Lacticaseibacillus paracasei subsp. paracasei Lpp125. It holds 7 reactions and 6 genes.
The model file names no subsystems; reactions are grouped by the subsystem or pathway that their identifiers have in BiGG, VMH, KEGG or MetaCyc, so a group may be only a fragment of its pathway.

- 2-Oxoglutarate + L-Tyrosine <-> L-Glutamate + p-hydroxyphenylpyruvate in the cytosol. L-Tyrosine:2-oxoglutarate aminotransferase (EC 2.6.1.1, 2.6.1.5, 2.6.1.57), encoded by (1256216_._3_._peg_._1377 or 1256216_._3_._peg_._2508) or (1256216_._3_._peg_._2470 or 1256216_._3_._peg_._2751) or (1256216_._3_._peg_._2596 or 1256216_._3_._peg_._3015).
- S-Adenosyl-L-methionine + 2-Octaprenyl-6-hydroxyphenol -> S-Adenosyl-homocysteine + H+ + 2-Octaprenyl-6-methoxyphenol in the cytosol. S-adenosyl-L-methionine:3-(all-trans-octaprenyl)benzene-1,2-diol 2-O-methyltransferase (EC 2.1.1.222), no gene assigned.
- 4-Hydroxybenzoate + Farnesylfarnesylgeraniol -> PPi + H+ + 3-Octaprenyl-4-hydroxybenzoate in the cytosol. all-trans-octaprenyl-diphosphate:4-hydroxybenzoate 3-octaprenyltransferase (EC 2.5.1.-, 2.5.1.39), no gene assigned.
- H+ + 3-Octaprenyl-4-hydroxybenzoate -> CO2 + 2-Octaprenylphenol in the cytosol. 3-octaprenyl-4-hydroxybenzoate carboxy-lyase (EC 4.1.1.-), no gene assigned.
- S-Adenosyl-L-methionine + 2-Octaprenyl-6-methoxy-1,4-benzoquinone -> S-Adenosyl-homocysteine + H+ + 2-Octaprenyl-3-methyl-6-methoxy-1,4-benzoquinone in the cytosol. rxn03397_c (EC 2.1.1.201), no gene assigned.
- NADPH + O2 + H+ + 2-Octaprenyl-3-methyl-6-methoxy-1,4-benzoquinone -> H2O + NADP + 2-Octaprenyl-3-methyl-5-hydroxy-6-methoxy-1,4-benzoquinone in the cytosol. 2-Octaprenyl-3-methyl-6-methoxy-1,4-benzoquinone ,NADPH2:oxygen oxidoreductase (EC 1.14.13.-), no gene assigned.
- S-Adenosyl-L-methionine + 2-Octaprenyl-3-methyl-5-hydroxy-6-methoxy-1,4-benzoquinone -> S-Adenosyl-homocysteine + H+ + Ubiquinone-8 in the cytosol. 3-demethylubiquinone-9 3-o-methyltransferase (EC 2.1.1.64), no gene assigned.

Genes: 1256216_._3_._peg_._1377, 1256216_._3_._peg_._2508, 1256216_._3_._peg_._2470, 1256216_._3_._peg_._2751, 1256216_._3_._peg_._2596, 1256216_._3_._peg_._3015